D-Alanine metabolism in an organism or community that the file does not name
Subsystem of scfa_id (SysBioChalmers/nomenclature-toolbox), a genome-scale metabolic model of an organism or community that the file does not name. It holds 3 reactions and 2 genes.
The model file names no subsystems; reactions are grouped by the subsystem or pathway that their identifiers have in BiGG, VMH, KEGG or MetaCyc, so a group may be only a fragment of its pathway.

1. L-Alanine racemase (rxn00283_c0), EC 5.1.1.1
   L-Alanine <-> D-Alanine  (cytosol)
   Genes: kb|g.84.peg.1572

2. D-AlanineD-Alanine ligase (ADP-forming) (rxn00851_c0), EC 6.3.2.4
   ATP + 2 D-Alanine -> H+ + ADP + Phosphate + Ala-Ala  (cytosol)
   Genes: kb|g.84.peg.1131

3. D-Alanine:2-oxoglutarate aminotransferase (rxn00849_c0), EC 2.6.1.21
   Pyruvate + D-Glutamate -> D-Alanine + 2-Oxoglutarate  (cytosol)
   Genes: unknown gene

Genes: kb|g.84.peg.1572, kb|g.84.peg.1131